One subsystem of AGORA2 Lactobacillus rhamnosus ATCC 8530, a genome-scale metabolic model of Lactobacillus rhamnosus ATCC 8530, version 2.01: 22 reactions and 17 genes.
Reactions are grouped by the subsystem they have in other AGORA2 strains.

1. Carbamoyl-Phosphate Synthase (Glutamine-Hydrolysing), EC 6.3.5.5
   2 ATP + L-glutamine + H2O + Bicarbonate -> 2 ADP + Carbamoyl phosphate + L-glutamate + 2 H+ + phosphate  (cytoplasm)
   Genes: 1088720.3.1393_1.peg or 1088720.3.1394_4.peg

2. aspartate carbamoyltransferase, EC 2.1.3.2
   L-aspartate + Carbamoyl phosphate -> N-Carbamoyl-L-aspartate + H+ + phosphate  (cytoplasm)
   Genes: 1088720.3.1396_5.peg

3. Dihydroorotase, EC 3.5.2.3
   (S)-dihydroorotate + H2O <-> N-Carbamoyl-L-aspartate + H+  (cytoplasm)
   Genes: 1088720.3.1395_6.peg

4. CTP Synthase (Glutamine), EC 6.3.4.2
   ATP + L-glutamine + H2O + UTP -> ADP + CTP + L-glutamate + 2 H+ + phosphate  (cytoplasm)
   Genes: 1088720.3.2557_19.peg

5. Fumarate dependent DHORD, EC 1.3.98.1
   (S)-dihydroorotate + Fumarate -> Orotate + Succinate  (cytoplasm)
   Genes: 1088720.3.1392_9.peg or 1088720.3.1699_9.peg

6. Orotidine-5-phosphate pyrophosphate phosphoribosyltransferase, EC 2.4.2.10
   Orotate + 5-Phospho-alpha-D-ribose 1-diphosphate -> Orotidine 5-phosphate + Diphosphate  (cytoplasm)
   Genes: 1088720.3.1390_13.peg

7. Orotidine-5-Phosphate Decarboxylase, EC 4.1.1.23
   H+ + Orotidine 5-phosphate -> CO2 + UMP  (cytoplasm)
   Genes: 1088720.3.1391_14.peg

8. Uridine Kinase (ATP:Uridine), EC 2.7.1.213, 2.7.1.48
   ATP + Uridine -> ADP + H+ + UMP  (cytoplasm)
   Genes: LRHK_RS07645 or WP_005717254.1 or udk [WP_005689710.1]

9. cytidine kinase (dCTP:Cytidine), EC 2.7.1.48
   Cytidine + dCTP -> CMP + dCDP + H+  (cytoplasm)
   Genes: LRHK_RS07645

10. cytidine kinase (dUTP:Cytidine), EC 2.7.1.48
   Cytidine + dUTP -> CMP + dUDP + H+  (cytoplasm)
   Genes: LRHK_RS07645

11. cytidine kinase (dATP:Cytidine), EC 2.7.1.48
   Cytidine + dATP -> CMP + dADP + H+  (cytoplasm)
   Genes: LRHK_RS07645

12. cytidine kinase (dGTP:Cytidine), EC 2.7.1.48
   Cytidine + dGTP -> CMP + dGDP + H+  (cytoplasm)
   Genes: LRHK_RS07645

13. cytidine kinase (dTTP:Cytidine), EC 2.7.1.48
   Cytidine + dTTP -> CMP + dTDP + H+  (cytoplasm)
   Genes: LRHK_RS07645

14. uridine kinase (GTP:Uridine), EC 2.7.1.48
   GTP + Uridine -> GDP + H+ + UMP  (cytoplasm)
   Genes: LRHK_RS07645 or WP_005717254.1 or udk [WP_005689710.1]

15. uridine kinase (ITP:Uridine), EC 2.7.1.48
   ITP(3-) + Uridine -> H+ + IDP(3-) + UMP  (cytoplasm)
   Genes: LRHK_RS07645 or WP_005717254.1 or udk [WP_005689710.1]

16. uridine kinase (UTP:Uridine), EC 2.7.1.48
   Uridine + UTP -> H+ + UDP + UMP  (cytoplasm)
   Genes: LRHK_RS07645

17. uridine kinase (dCTP:Uridine), EC 2.7.1.48
   dCTP + Uridine -> dCDP + H+ + UMP  (cytoplasm)
   Genes: LRHK_RS07645

18. uridine kinase (dUTP:Uridine), EC 2.7.1.48
   dUTP + Uridine -> dUDP + H+ + UMP  (cytoplasm)
   Genes: LRHK_RS07645

19. uridine kinase (dATP:Uridine), EC 2.7.1.48
   dATP + Uridine -> dADP + H+ + UMP  (cytoplasm)
   Genes: LRHK_RS07645

20. uridine kinase (dGTP:Uridine), EC 2.7.1.48
   dGTP + Uridine -> dGDP + H+ + UMP  (cytoplasm)
   Genes: LRHK_RS07645

21. uridine kinase (dTTP:Uridine), EC 2.7.1.48
   dTTP + Uridine -> dTDP + H+ + UMP  (cytoplasm)
   Genes: LRHK_RS07645

22. yUMP synthetase, EC 4.2.1.70
   alpha-D-Ribose 5-phosphate + uracil <-> H2O + Pseudouridine 5-phosphate  (cytoplasm)
   Genes: (LRHK_RS11110 and LRHK_RS07155) or (LRHK_RS03985 and unknown genes and LRHK_RS06610 and LRHK_RS06210 and unknown gene)

Subsystem: Pyrimidine synthesis